Generated from BioCyc Pathway/Genome Database (eriwitt/SBMLComp): TRPSYN-PWY, COMPLETE-ARO-PWY
Organism: an organism or community that the file does not name
6 reactions and 9 genes.
The model file names no subsystems; reactions are grouped by the subsystem or pathway that their identifiers have in BiGG, VMH, KEGG or MetaCyc, so a group may be only a fragment of its pathway.

1. Chorismate pyruvate-lyase (amino-accepting) (ANTHRANSYN-RXN), EC 4.1.3.27
   chorismate + L-glutamine => H+ + anthranilate + L-glutamate + pyruvate  (CCO-CYTOSOL)
   Genes: (Sfum_1775) or (Sfum_1776)

2. N-(5-Phospho-D-ribosyl)anthranilate:pyrophosphate (PRTRANS-RXN), EC 2.4.2.18
   anthranilate + 5-phospho-alpha-D-ribose 1-diphosphate => N-(5-phosphoribosyl)-anthranilate + diphosphate  (CCO-CYTOSOL)
   Genes: (Sfum_0769) or (Sfum_1774)

3. N-(5-Phospho-beta-D-ribosyl)anthranilate ketol-isomerase (PRAISOM-RXN), EC 5.3.1.24
   N-(5-phosphoribosyl)-anthranilate => 1-(o-carboxyphenylamino)-1'-deoxyribulose 5'-phosphate  (CCO-CYTOSOL)
   Genes: Sfum_1772

4. 1-(2-Carboxyphenylamino)-1-deoxy-D-ribulose-5-phosphate (IGPSYN-RXN), EC 4.1.1.48
   H+ + 1-(o-carboxyphenylamino)-1'-deoxyribulose 5'-phosphate => (1S,2R)-1-C-(indol-3-yl)glycerol 3-phosphate + CO2 + H2O  (CCO-CYTOSOL)
   Genes: Sfum_1773

5. (1S,2R)-1-C-(indol-3-yl)glycerol 3-phosphate (RXN0-2381), EC 4.1.2.8
   (1S,2R)-1-C-(indol-3-yl)glycerol 3-phosphate => indole + D-glyceraldehyde 3-phosphate  (CCO-CYTOSOL)
   Genes: (Sfum_1770) or (Sfum_1771) or (Sfum_2404)

6. L-Serine hydro-lyase (adding indoleglycerol-phosphate) (RXN0-2382), EC 4.2.1.122
   L-serine + indole => L-tryptophan + H2O  (CCO-CYTOSOL)
   Genes: (Sfum_1770) or (Sfum_1771) or (Sfum_2404)